One subsystem of Pseudomonas putida GB-1 (ModelSEED/ProjectNotebooks), a genome-scale metabolic model of Pseudomonas putida: 16 reactions and 20 genes.
The model file names no subsystems; reactions are grouped by the subsystem or pathway that their identifiers have in BiGG, VMH, KEGG or MetaCyc, so a group may be only a fragment of its pathway.

1. ATP:D-ribose 5-phosphotransferase, EC 2.7.1.15
   D-Ribose + ATP <-> ribose-5-phosphate + ADP  (cytosol)
   Genes: peg_3463

2. ATP:D-ribose-5-phosphate pyrophosphotransferase, EC 2.7.6.1
   ribose-5-phosphate + ATP <-> AMP + PRPP  (cytosol)
   Genes: peg_760

3. D-Ribose-5-phosphate ketol-isomerase, EC 5.3.1.6
   ribose-5-phosphate <-> D-Ribulose5-phosphate  (cytosol)
   Genes: peg_5169

4. D-Ribulose-5-phosphate 3-epimerase, EC 5.1.3.1
   D-Ribulose5-phosphate <-> D-Xylulose5-phosphate  (cytosol)
   Genes: peg_441

5. Sedoheptulose-7-phosphate:D-glyceraldehyde-3-phosphate, EC 2.2.1.1
   Sedoheptulose7-phosphate + Glyceraldehyde3-phosphate <-> ribose-5-phosphate + D-Xylulose5-phosphate  (cytosol)
   Genes: peg_4982

6. Deoxyribokinase, EC 2.7.1.15
   deoxyribose-5-phosphate + ADP <-> Thyminose + ATP  (cytosol)
   Genes: peg_3463

7. beta-D-Glucose-6-phosphate:NADP+ 1-oxoreductase, EC 1.1.1.49
   NADP + beta-D-Glucose 6-phosphate <-> NADPH + H+ + 6-phospho-D-glucono-1-5-lactone  (cytosol)
   Genes: peg_3621 or peg_5365 or peg_1014

8. 6-Phospho-D-glucono-1,5-lactone lactonohydrolase, EC 3.1.1.31
   H2O + 6-phospho-D-glucono-1-5-lactone <-> 6-Phospho-D-gluconate + H+  (cytosol)
   Genes: peg_1015

9. 6-Phospho-D-gluconate hydro-lyase, EC 4.2.1.12
   6-Phospho-D-gluconate -> H2O + 2-Keto-3-deoxy-6-phosphogluconate  (cytosol)
   Genes: peg_1003

10. 2-dehydro-3-deoxy-D-gluconate-6-phosphate, EC 4.1.2.-, 4.1.2.14
   2-Keto-3-deoxy-6-phosphogluconate <-> Pyruvate + Glyceraldehyde3-phosphate  (cytosol)
   Genes: peg_1016

11. Sedoheptulose-7-phosphate:D-glyceraldehyde-3-phosphate, EC 2.2.1.2
   Sedoheptulose7-phosphate + Glyceraldehyde3-phosphate <-> D-fructose-6-phosphate + D-Erythrose4-phosphate  (cytosol)
   Genes: peg_1696

12. ATP:D-Gluconate 6-phosphotransferase, EC 2.7.1.12
   GLCN + ATP <-> 6-Phospho-D-gluconate + ADP  (cytosol)
   Genes: peg_2507

13. 6-Phospho-D-gluconate:NADP+ 2-oxidoreductase (decarboxylating), EC 1.1.1.351, 1.1.1.44
   6-Phospho-D-gluconate + NADP -> NADPH + D-Ribulose5-phosphate + CO2  (cytosol)
   Genes: peg_3622

14. D-Glucono-1,5-lactone lactonohydrolase, EC 3.1.1.17
   H2O + Gluconolactone <-> GLCN + H+  (cytosol)
   Genes: peg_4213 or peg_2651

15. D-Gluconate:(acceptor) 2-oxidoreductase, EC 1.1.99.3
   GLCN + FAD <-> 2-Dehydro-D-gluconate + FADH2  (cytosol)
   Genes: peg_2544 and peg_2546 and peg_2545

16. D-gluconate:NADP+ oxidoreductase, EC 1.1.1.215
   GLCN + NADP <-> NADPH + 2-Dehydro-D-gluconate + H+  (cytosol)
   Genes: peg_4555

Genes: peg_760, peg_3463, peg_5169, peg_1015, peg_1003, peg_4982, peg_1016, peg_2507, peg_2544, peg_2546, peg_2545, peg_4555, peg_3621, peg_5365, peg_1014, peg_3622, peg_441, peg_4213, peg_2651, peg_1696

Subsystem: Pentose phosphate pathway